Cyanoamino acid metabolism in Dinoroseobacter shibae (strain DFL 12)
Subsystem of Path2Models BMID000000140832, a genome-scale metabolic model of Dinoroseobacter shibae (strain DFL 12). It holds 8 reactions and 8 genes.
The model assigns no subsystems; reactions are grouped by the KEGG pathway of their KEGG reaction, so a group may be only a fragment of its pathway. Arrows are two-way because the pipeline did not curate directions.

1. 5,10-Methylenetetrahydrofolate:glycine hydroxymethyltransferase (MNXR2619_i), EC 2.1.2.1
   (6R)-5,10-methylenetetrahydrofolate + H2O + glycine <=> L-serine + (6S)-5,6,7,8-tetrahydrofolate  (intracellular)
   Genes: Dshi_0821 or Dshi_2113 or Dshi_2320 or Dshi_2682

2. (5-Glutamyl)-peptide:amino-acid 5-glutamyltransferase (MNXR41383_i), EC 2.3.2.2
   H2O + gamma-Glutamyl-beta-cyanoalanine <=> H(+) + 3-cyano-L-alaninate + L-glutamate  (intracellular)
   Genes: Dshi_0071 or Dshi_0675 or Dshi_4194

3. gamma-Glutamyl-beta-aminopropiononitrile amidohydrolase (MNXR59575_i), EC 2.3.2.2
   H2O + gamma-glutamyl-beta-aminopropiononitrile <=> β-aminopropionitrile + L-glutamate  (intracellular)
   Genes: Dshi_0071 or Dshi_0675 or Dshi_4194

4. RXN-5341.c (MNXR22682_i), EC 3.2.1.21
   H2O + linamarin <=> beta-D-glucose + 2-hydroxy-2-methylpropanenitrile  (intracellular)
   Genes: Dshi_1654

5. RXN-9674.c (MNXR23958_i), EC 3.2.1.21
   beta-D-glucose + (2R)-2-hydroxy-2-methylbutanenitrile <=> lotaustralin + H2O  (intracellular)
   Genes: Dshi_1654

6. RXN-9588.c (MNXR12066_i), EC 3.2.1.-, 3.2.1.21
   H2O + dhurrin <=> beta-D-glucose + (S)-4-hydroxymandelonitrile  (intracellular)
   Genes: Dshi_1654

7. amygdalin beta-glucosidase (MNXR8496_i), EC 3.2.1.117, 3.2.1.21
   H2O + (R)-amygdalin <=> (R)-prunasin + D-glucopyranose  (intracellular)
   Genes: Dshi_1654

8. (R)-Prunasin beta-D-glucohydrolase (MNXR8497_i), EC 3.2.1.118, 3.2.1.21
   H2O + (R)-prunasin <=> mandelonitrile + D-glucopyranose  (intracellular)
   Genes: Dshi_1654